One subsystem of KBase model GCF_001421015.2, a genome-scale metabolic model of Paenibacillus bovis: 63 reactions and 64 genes.
The model file names no subsystems; reactions are grouped by the subsystem or pathway that their identifiers have in BiGG, VMH, KEGG or MetaCyc, so a group may be only a fragment of its pathway.

- ATP + APS ⇌ ADP + 3-phosphoadenylylsulfate + H+ in the cytosol. ATP:adenylylsulfate 3'-phosphotransferase (EC 2.7.1.25), encoded by AR543_RS07495.
- H2O + Guanosine 3',5'-bis(diphosphate) → PPi + GDP in the cytosol. guanosine-3',5'-bis(diphosphate) 3'-diphosphohydrolase (EC 3.1.7.2), encoded by AR543_RS08905.
- ATP + AMP + H+ ⇌ 2 ADP in the cytosol. ATP:AMP phosphotransferase (EC 2.7.4.3), encoded by AR543_RS22020.
- H+ + 5'-Phosphoribosyl-4-carboxy-5-aminoimidazole → CO2 + AIR in the cytosol. 1-(5-Phospho-D-ribosyl)-5-amino-4-imidazolecarboxylate carboxy-lyase (EC 4.1.1.21), encoded by (AR543_RS05880 and AR543_RS05885) or AR543_RS05885 or AR543_RS05880.
- ATP + 5'-Phosphoribosylformylglycinamidine ⇌ ADP + Phosphate + H+ + AIR in the cytosol. 2-(Formamido)-N1-(5-phosphoribosyl)acetamidine cyclo-ligase (ADP-forming) (EC 6.3.3.1), encoded by AR543_RS05925.
- GTP + trdrd → H2O + dGTP + trdox in the cytosol. 2'-Deoxyguanosine 5'-triphosphate:oxydized-thioredoxin 2'-oxidoreductase (EC 1.17.4.2), encoded by AR543_RS04910.
- H2O + dGTP ⇌ Deoxyguanosine + Triphosphate in the cytosol. dGTP triphosphohydrolase (EC 3.1.5.1), encoded by AR543_RS03010 and AR543_RS01455 and AR543_RS08265.
- ATP + Deoxyguanosine ⇌ ADP + H+ + dGMP in the cytosol. ATP:deoxyguanosine 5'-phosphotransferase (EC 2.7.1.113), encoded by AR543_RS06810 and AR543_RS06805.
- H2O + dGMP → Phosphate + Deoxyguanosine in the cytosol. 2'-Deoxyguanosine 5'-monophosphate phosphohydrolase (EC 3.1.3.5), encoded by AR543_RS14355 and AR543_RS19460 and AR543_RS08245.
- Phosphate + Deoxyguanosine ⇌ Guanine + deoxyribose-1-phosphate in the cytosol. Deoxyguanosine:orthophosphate ribosyltransferase (EC 2.4.2.1, 2.4.2.4), encoded by AR543_RS16920 and AR543_RS19380 and AR543_RS12225 and AR543_RS04500 and AR543_RS06955.
- Phosphate + Guanosine ⇌ Guanine + Ribose 1-phosphate in the cytosol. guanosine:phosphate alpha-D-ribosyltransferase (EC 2.4.2.1, 2.4.2.15), encoded by AR543_RS16920 and AR543_RS19380 and AR543_RS12225 and AR543_RS04500 and AR543_RS06955.
- PRPP + Guanine → PPi + H+ + GMP in the cytosol. GMP:diphosphate 5-phospho-alpha-D-ribosyltransferase (EC 2.4.2.22, 2.4.2.7, 2.4.2.8), encoded by AR543_RS03125.
- H2O + GMP → Phosphate + Guanosine in the cytosol. Guanosine 5'-monophosphate phosphohydrolase (EC 3.1.3.5), encoded by AR543_RS19460 and AR543_RS14355 and AR543_RS08245.
- H2O + Guanosine ⇌ D-Ribose + Guanine in the cytosol. Guanosine ribohydrolase (EC 3.2.2.1, 3.2.2.8), encoded by AR543_RS00595 and AR543_RS00610 and AR543_RS00855 and AR543_RS06065.
- H2O + Adenosine ⇌ D-Ribose + Adenine in the cytosol. Adenosine ribohydrolase (EC 3.2.2.1, 3.2.2.7, 3.2.2.8), encoded by AR543_RS06065 and AR543_RS00595 and AR543_RS00855 and AR543_RS00610.
- H2O + Xanthosine ⇌ D-Ribose + XAN in the cytosol. Xanthosine ribohydrolase (EC 3.2.2.1, 3.2.2.8), encoded by AR543_RS06065 and AR543_RS00610 and AR543_RS00595 and AR543_RS00855.
- H2O + Inosine ⇌ D-Ribose + HYXN in the cytosol. Inosine ribohydrolase (EC 3.2.2.1, 3.2.2.2, 3.2.2.8), encoded by AR543_RS06065 and AR543_RS00610 and AR543_RS00595 and AR543_RS00855.
- PRPP + HYXN → PPi + H+ + IMP in the cytosol. IMP:diphosphate phospho-D-ribosyltransferase (EC 2.4.2.8), encoded by AR543_RS03125.
- GTP + L-Aspartate + IMP → Phosphate + GDP + 2 H+ + Adenylosuccinate in the cytosol. IMP:L-aspartate ligase (GDP-forming) (EC 6.3.4.4), encoded by AR543_RS02730.
- Adenylosuccinate ⇌ AMP + Fumarate in the cytosol. N6-(1,2-dicarboxyethyl)AMP AMP-lyase (fumarate-forming) (EC 4.3.2.2), encoded by AR543_RS05890.
- SAICAR ⇌ H+ + Fumarate + AICAR in the cytosol. 1-(5'-Phosphoribosyl)-5-amino-4-(N-succinocarboxamide)-imidazole AMP-lyase (EC 4.3.2.2), encoded by AR543_RS05890.
- 10-Formyltetrahydrofolate + AICAR ⇌ Tetrahydrofolate + FAICAR in the cytosol. 10-Formyltetrahydrofolate:5'-phosphoribosyl-5-amino-4-imidazolecarboxamide formyltransferase (EC 2.1.2.3), encoded by AR543_RS05935.
- 10-Formyltetrahydrofolate + GAR ⇌ H+ + Tetrahydrofolate + N-Formyl-GAR in the cytosol. 10-Formyltetrahydrofolate:5'-phosphoribosylglycinamide formyltransferase (EC 2.1.2.2), encoded by AR543_RS05930.
- H2O + ATP + L-Glutamine + N-Formyl-GAR → ADP + Phosphate + L-Glutamate + H+ + 5'-Phosphoribosylformylglycinamidine in the cytosol. 5'-Phosphoribosylformylglycinamide:L-glutamine amido-ligase (ADP-forming) (EC 6.3.5.3), encoded by AR543_RS05905 and AR543_RS05910 and AR543_RS05900.
- H2O + IMP ⇌ FAICAR in the cytosol. IMP 1,2-hydrolase (decyclizing) (EC 2.1.2.3, 3.5.4.10), encoded by AR543_RS05935.
- H2O + IMP → Phosphate + Inosine in the cytosol. Inosine 5'-monophosphate phosphohydrolase (EC 3.1.3.5, 3.1.3.99), encoded by AR543_RS19460 and AR543_RS14355 and AR543_RS08245.
- Phosphate + Inosine ⇌ HYXN + Ribose 1-phosphate in the cytosol. inosine:phosphate alpha-D-ribosyltransferase (EC 2.4.2.1, 2.4.2.15), encoded by AR543_RS16920 and AR543_RS19380 and AR543_RS12225 and AR543_RS04500 and AR543_RS06955.
- H2O + NAD + HYXN ⇌ NADH + H+ + XAN in the cytosol. hypoxanthine:NAD+ oxidoreductase (EC 1.17.1.4), encoded by AR543_RS10955 or AR543_RS10950 or AR543_RS10960.
- H2O + NAD + XAN → NADH + H+ + Urate in the cytosol. xanthine:NAD+ oxidoreductase (EC 1.1.1.204, 1.17.1.4), encoded by AR543_RS10960 and AR543_RS10955 and AR543_RS10950.
- PRPP + XAN → PPi + H+ + XMP in the cytosol. XMP:pyrophosphate phosphoribosyltransferase (EC 2.4.2.22, 2.4.2.8), encoded by AR543_RS03125 or (AR543_RS01680 and AR543_RS10605 and AR543_RS05210).
- H2O + ATP + L-Glutamine + XMP → PPi + AMP + L-Glutamate + 3 H+ + GMP in the cytosol. Xanthosine-5'-phosphate:L-glutamine amido-ligase (AMP-forming) (EC 6.3.5.2), encoded by AR543_RS05695.
- ATP + H+ + GMP ⇌ ADP + GDP in the cytosol. ATP:GMP phosphotransferase (EC 2.7.4.8), encoded by AR543_RS17565 and AR543_RS01215.
- H2O + XMP → Phosphate + Xanthosine in the cytosol. Xanthosine 5'-phosphate phosphohydrolase (EC 3.1.3.5), encoded by AR543_RS14355 and AR543_RS19460 and AR543_RS08245.
- Phosphate + Xanthosine ⇌ XAN + Ribose 1-phosphate in the cytosol. Xanthosine:orthophosphate ribosyltransferase (EC 2.4.2.-, 2.4.2.1), encoded by AR543_RS16920 and AR543_RS19380 and AR543_RS12225 and AR543_RS04500 and AR543_RS06955.
- Phosphate + Adenosine ⇌ Adenine + Ribose 1-phosphate in the cytosol. Adenosine:phosphate alpha-D-ribosyltransferase (EC 2.4.2.1), encoded by AR543_RS16920 and AR543_RS19380 and AR543_RS12225 and AR543_RS04500 and AR543_RS06955.
- H2O + H+ + Adenine → NH3 + HYXN in the cytosol. Adenine aminohydrolase (EC 3.5.4.2), encoded by AR543_RS00575 and AR543_RS10140.
- Phosphate + Deoxyinosine ⇌ HYXN + deoxyribose-1-phosphate in the cytosol. Deoxyinosine:orthophosphate ribosyltransferase (EC 2.4.2.1, 2.4.2.4), encoded by AR543_RS16920 and AR543_RS19380 and AR543_RS12225 and AR543_RS04500 and AR543_RS06955.
- Phosphate + Deoxyadenosine ⇌ Adenine + deoxyribose-1-phosphate in the cytosol. Deoxyadenosine:orthophosphate ribosyltransferase (EC 2.4.2.1), encoded by AR543_RS16920 and AR543_RS19380 and AR543_RS12225 and AR543_RS04500 and AR543_RS06955.
- PRPP + Adenine → PPi + AMP + H+ in the cytosol. AMP:diphosphate phospho-D-ribosyltransferase (EC 2.4.2.7, 2.4.2.8), encoded by AR543_RS19875.
- H2O + NAD + IMP ⇌ NADH + H+ + XMP in the cytosol. IMP:NAD+ oxidoreductase (EC 1.1.1.205), encoded by AR543_RS03235 and AR543_RS02765.
- H2O + H+ + Guanine → NH3 + XAN in the cytosol. Guanine aminohydrolase (EC 3.5.4.3), encoded by AR543_RS10935.
- ATP + H+ + dGMP ⇌ ADP + dGDP in the cytosol. ATP:(d)GMP phosphotransferase (EC 2.7.4.12, 2.7.4.8), encoded by AR543_RS17565 and AR543_RS01215.
- ATP + dGDP ⇌ ADP + dGTP in the cytosol. ATP:dGDP phosphotransferase (EC 2.7.4.6), encoded by AR543_RS16645.
- 5-Hydroxy-2-oxo-4-ureido-2,5-dihydro-1H-imidazole-5-carboxylate → CO2 + (R)-Allantoin in the cytosol. rxn04457, no gene assigned.
- H2O + L-Glutamine + PRPP → PPi + L-Glutamate + H+ + 5-Phosphoribosylamine in the cytosol. 5-phosphoribosylamine:diphosphate phospho-alpha-D-ribosyltransferase (glutamate-amidating) (EC 2.4.2.14), encoded by AR543_RS05915.
- ATP + Glycine + 5-Phosphoribosylamine → ADP + Phosphate + H+ + GAR in the cytosol. 5-Phospho-D-ribosylamine:glycine ligase (ADP-forming) (EC 6.3.4.13), encoded by AR543_RS05940.
- ATP + GDP ⇌ ADP + GTP in the cytosol. ATP:GDP phosphotransferase (EC 2.7.4.6), encoded by AR543_RS16645.
- H2O + AMP → Phosphate + Adenosine in the cytosol. Adenosine 5'-monophosphate phosphohydrolase (EC 3.1.3.5), encoded by AR543_RS19460 and AR543_RS14355 and AR543_RS08245.
- ATP + L-Aspartate + 5'-Phosphoribosyl-4-carboxy-5-aminoimidazole → ADP + Phosphate + H+ + SAICAR in the cytosol. 1-(5-Phosphoribosyl)-5-amino-4-carboxyimidazole:L-aspartate ligase (ADP-forming) (EC 6.3.2.6), encoded by AR543_RS05895.
- ATP + IDP ⇌ ADP + ITP in the cytosol. ATP:IDP phosphotransferase (EC 2.7.4.6), encoded by AR543_RS16645.
- H2O + ADPribose → AMP + 2 H+ + ribose-5-phosphate in the cytosol. ADPribose ribophosphohydrolase (EC 3.6.1.-, 3.6.1.13, 3.6.1.21), encoded by AR543_RS11705 and AR543_RS16945.
- ADP + trdrd → H2O + dADP + trdox in the cytosol. 2'-Deoxyadenosine 5'-diphosphate:oxidized-thioredoxin 2'-oxidoreductase (EC 1.17.4.1), encoded by AR543_RS07240 and AR543_RS07245 and AR543_RS07255.
- ATP + H+ + dAMP ⇌ ADP + dADP in the cytosol. ATP:dAMP phosphotransferase (EC 2.7.4.11, 2.7.4.3), encoded by AR543_RS22020.
- ATP + dADP ⇌ ADP + dATP in the cytosol. ATP:dADP phosphotransferase (EC 2.7.4.6), encoded by AR543_RS16645.
- ATP + GTP ⇌ AMP + 2 H+ + Guanosine 5'-triphosphate,3'-diphosphate in the cytosol. ATP:GTP 3'-diphosphotransferase (EC 2.7.6.5), encoded by AR543_RS19855 or (AR543_RS10575 and AR543_RS14000).
- ATP → PPi + H+ + cAMP in the cytosol. ATP diphosphate-lyase (cyclizing; 3',5'-cyclic-AMP-forming) (EC 4.6.1.1), encoded by (AR543_RS15080 and AR543_RS12605 and AR543_RS16190) or (AR543_RS15080 and AR543_RS12605 and AR543_RS16190).
- H2O + 2',3'-Cyclic AMP → H+ + 3'-AMP in the cytosol. 2',3'-Cyclic AMP 3'-nucleotidohydrolase (EC 3.1.4.16), encoded by AR543_RS04665 and AR543_RS10735.
- H2O + 2',3'-Cyclic GMP → H+ + Gp in the cytosol. 2',3'-Cyclic GMP 3'-nucleotidohydrolase (EC 3.1.4.16), encoded by AR543_RS04665 and AR543_RS10735.
- GDP + trdrd → H2O + dGDP + trdox in the cytosol. 2'-Deoxyguanosine 5'-diphosphate:oxidized-thioredoxin 2'-oxidoreductase (EC 1.17.4.1), encoded by AR543_RS07240 and AR543_RS07245 and AR543_RS07255.
- ATP + trdrd → H2O + dATP + trdox in the cytosol. 2'-Deoxyadenosine 5'-triphosphate:oxydized-thioredoxin 2'-oxidoreductase (EC 1.17.4.2), encoded by AR543_RS04910.
- Adenosine 3-5-bisphosphate + Sulfate + 2 H+ → H2O + 3-phosphoadenylylsulfate in the cytosol. 3'-phosphoadenylyl-sulfate sulfohydrolase (EC 3.6.1.9, 3.6.2.2), no gene assigned.
- ATP + Deoxyadenosine ⇌ ADP + H+ + dAMP in the cytosol. ATP:deoxyadenosine 5'-phosphotransferase (EC 2.7.1.76), encoded by AR543_RS06810 and AR543_RS06805.
- H2O + dAMP → Phosphate + Deoxyadenosine in the cytosol. 2'-Deoxyadenosine 5'-monophosphate phosphohydrolase (EC 3.1.3.5), encoded by AR543_RS19460 and AR543_RS14355 and AR543_RS08245.

Subsystem: Purine metabolism